modelSCE_SOD (edkerk/pcSecYeastSpecies): Reactions with no subsystem (part 116 of 128)
Organism: Saccharomyces cerevisiae S288C
21258 reactions and 874 genes.

- 3338 H2O + 1669 ATP + 1669 GTP + 70 Ala-tRNA(Ala) + 41 Arg-tRNA(Arg) + 54 Asn-tRNA(Asn) + 42 Asp-tRNA(Asp) + 7 Cys-tRNA(Cys) + 53 Gln-tRNA(Gln) + 50 Glu-tRNA(Glu) + 44 Gly-tRNA(Gly) + 22 His-tRNA(His) + 51 Ile-tRNA(Ile) + 74 Leu-tRNA(Leu) + 41 Lys-tRNA(Lys) + 25 Met-tRNA(Met) + 35 Phe-tRNA(Phe) + 30 Pro-tRNA(Pro) + 58 Ser-tRNA(Ser) + 39 Thr-tRNA(Thr) + 13 Trp-tRNA(Trp) + 49 Tyr-tRNA(Tyr) + 36 Val-tRNA(Val) -> 3338 H+ + 3338 phosphate + 1669 ADP + 1669 GDP + 70 tRNA(Ala) + 41 tRNA(Arg) + 54 tRNA(Asn) + 42 tRNA(Asp) + 7 tRNA(Cys) + 53 tRNA(Gln) + 50 tRNA(Glu) + 44 tRNA(Gly) + 22 tRNA(His) + 51 tRNA(Ile) + 74 tRNA(Leu) + 41 tRNA(Lys) + 25 tRNA(Met) + 35 tRNA(Phe) + 30 tRNA(Pro) + 58 tRNA(Ser) + 39 tRNA(Thr) + 13 tRNA(Trp) + 49 tRNA(Tyr) + 36 tRNA(Val) + YLR207W_peptide in the cytoplasm. r_YLR207W_peptide_translation, no gene assigned.
- 1194 H2O + 597 ATP + 597 GTP + 23 Ala-tRNA(Ala) + 8 Arg-tRNA(Arg) + 13 Asn-tRNA(Asn) + 17 Asp-tRNA(Asp) + 3 Cys-tRNA(Cys) + 7 Gln-tRNA(Gln) + 23 Glu-tRNA(Glu) + 22 Gly-tRNA(Gly) + 12 His-tRNA(His) + 16 Ile-tRNA(Ile) + 24 Leu-tRNA(Leu) + 20 Lys-tRNA(Lys) + 2 Met-tRNA(Met) + 5 Phe-tRNA(Phe) + 10 Pro-tRNA(Pro) + 26 Ser-tRNA(Ser) + 18 Thr-tRNA(Thr) + 15 Trp-tRNA(Trp) + 7 Tyr-tRNA(Tyr) + 27 Val-tRNA(Val) -> 1194 H+ + 1194 phosphate + 597 ADP + 597 GDP + 23 tRNA(Ala) + 8 tRNA(Arg) + 13 tRNA(Asn) + 17 tRNA(Asp) + 3 tRNA(Cys) + 7 tRNA(Gln) + 23 tRNA(Glu) + 22 tRNA(Gly) + 12 tRNA(His) + 16 tRNA(Ile) + 24 tRNA(Leu) + 20 tRNA(Lys) + 2 tRNA(Met) + 5 tRNA(Phe) + 10 tRNA(Pro) + 26 tRNA(Ser) + 18 tRNA(Thr) + 15 tRNA(Trp) + 7 tRNA(Tyr) + 27 tRNA(Val) + YLR208W_peptide in the cytoplasm. r_YLR208W_peptide_translation, no gene assigned.
- 778 H2O + 389 ATP + 389 GTP + 20 Ala-tRNA(Ala) + 9 Arg-tRNA(Arg) + 12 Asn-tRNA(Asn) + 8 Asp-tRNA(Asp) + 3 Cys-tRNA(Cys) + 9 Gln-tRNA(Gln) + 17 Glu-tRNA(Glu) + 8 Gly-tRNA(Gly) + 2 His-tRNA(His) + 11 Ile-tRNA(Ile) + 32 Leu-tRNA(Leu) + 13 Lys-tRNA(Lys) + 7 Met-tRNA(Met) + 6 Phe-tRNA(Phe) + 7 Pro-tRNA(Pro) + 8 Ser-tRNA(Ser) + 11 Thr-tRNA(Thr) + 2 Trp-tRNA(Trp) + 2 Tyr-tRNA(Tyr) + 7 Val-tRNA(Val) -> 778 H+ + 778 phosphate + 389 ADP + 389 GDP + 20 tRNA(Ala) + 9 tRNA(Arg) + 12 tRNA(Asn) + 8 tRNA(Asp) + 3 tRNA(Cys) + 9 tRNA(Gln) + 17 tRNA(Glu) + 8 tRNA(Gly) + 2 tRNA(His) + 11 tRNA(Ile) + 32 tRNA(Leu) + 13 tRNA(Lys) + 7 tRNA(Met) + 6 tRNA(Phe) + 7 tRNA(Pro) + 8 tRNA(Ser) + 11 tRNA(Thr) + 2 tRNA(Trp) + 2 tRNA(Tyr) + 7 tRNA(Val) + YLR292C_peptide in the cytoplasm. r_YLR292C_peptide_translation, no gene assigned.
- 1926 H2O + 963 ATP + 963 GTP + 34 Ala-tRNA(Ala) + 19 Arg-tRNA(Arg) + 13 Asn-tRNA(Asn) + 11 Asp-tRNA(Asp) + 3 Cys-tRNA(Cys) + 23 Gln-tRNA(Gln) + 19 Glu-tRNA(Glu) + 40 Gly-tRNA(Gly) + His-tRNA(His) + 47 Ile-tRNA(Ile) + 66 Leu-tRNA(Leu) + 22 Lys-tRNA(Lys) + 15 Met-tRNA(Met) + 29 Phe-tRNA(Phe) + 24 Pro-tRNA(Pro) + 36 Ser-tRNA(Ser) + 30 Thr-tRNA(Thr) + 5 Trp-tRNA(Trp) + 18 Tyr-tRNA(Tyr) + 26 Val-tRNA(Val) -> 1926 H+ + 1926 phosphate + 963 ADP + 963 GDP + 34 tRNA(Ala) + 19 tRNA(Arg) + 13 tRNA(Asn) + 11 tRNA(Asp) + 3 tRNA(Cys) + 23 tRNA(Gln) + 19 tRNA(Glu) + 40 tRNA(Gly) + tRNA(His) + 47 tRNA(Ile) + 66 tRNA(Leu) + 22 tRNA(Lys) + 15 tRNA(Met) + 29 tRNA(Phe) + 24 tRNA(Pro) + 36 tRNA(Ser) + 30 tRNA(Thr) + 5 tRNA(Trp) + 18 tRNA(Tyr) + 26 tRNA(Val) + YLR378C_peptide in the cytoplasm. r_YLR378C_peptide_translation, no gene assigned.
- 1582 H2O + 791 ATP + 791 GTP + 23 Ala-tRNA(Ala) + 10 Arg-tRNA(Arg) + 16 Asn-tRNA(Asn) + 8 Asp-tRNA(Asp) + 4 Cys-tRNA(Cys) + 12 Gln-tRNA(Gln) + 7 Glu-tRNA(Glu) + 18 Gly-tRNA(Gly) + 6 His-tRNA(His) + 44 Ile-tRNA(Ile) + 66 Leu-tRNA(Leu) + 12 Lys-tRNA(Lys) + 6 Met-tRNA(Met) + 37 Phe-tRNA(Phe) + 19 Pro-tRNA(Pro) + 39 Ser-tRNA(Ser) + 15 Thr-tRNA(Thr) + 8 Trp-tRNA(Trp) + 20 Tyr-tRNA(Tyr) + 25 Val-tRNA(Val) -> 1582 H+ + 1582 phosphate + 791 ADP + 791 GDP + 23 tRNA(Ala) + 10 tRNA(Arg) + 16 tRNA(Asn) + 8 tRNA(Asp) + 4 tRNA(Cys) + 12 tRNA(Gln) + 7 tRNA(Glu) + 18 tRNA(Gly) + 6 tRNA(His) + 44 tRNA(Ile) + 66 tRNA(Leu) + 12 tRNA(Lys) + 6 tRNA(Met) + 37 tRNA(Phe) + 19 tRNA(Pro) + 39 tRNA(Ser) + 15 tRNA(Thr) + 8 tRNA(Trp) + 20 tRNA(Tyr) + 25 tRNA(Val) + YLR459W_peptide in the cytoplasm. r_YLR459W_peptide_translation, no gene assigned.
- 850 H2O + 425 ATP + 425 GTP + 13 Ala-tRNA(Ala) + 18 Arg-tRNA(Arg) + 11 Asn-tRNA(Asn) + 15 Asp-tRNA(Asp) + 2 Cys-tRNA(Cys) + 9 Gln-tRNA(Gln) + 17 Glu-tRNA(Glu) + 10 Gly-tRNA(Gly) + 3 His-tRNA(His) + 15 Ile-tRNA(Ile) + 20 Leu-tRNA(Leu) + 9 Lys-tRNA(Lys) + 2 Met-tRNA(Met) + 9 Phe-tRNA(Phe) + 3 Pro-tRNA(Pro) + 15 Ser-tRNA(Ser) + 11 Thr-tRNA(Thr) + 3 Trp-tRNA(Trp) + 5 Tyr-tRNA(Tyr) + 22 Val-tRNA(Val) -> 850 H+ + 850 phosphate + 425 ADP + 425 GDP + 13 tRNA(Ala) + 18 tRNA(Arg) + 11 tRNA(Asn) + 15 tRNA(Asp) + 2 tRNA(Cys) + 9 tRNA(Gln) + 17 tRNA(Glu) + 10 tRNA(Gly) + 3 tRNA(His) + 15 tRNA(Ile) + 20 tRNA(Leu) + 9 tRNA(Lys) + 2 tRNA(Met) + 9 tRNA(Phe) + 3 tRNA(Pro) + 15 tRNA(Ser) + 11 tRNA(Thr) + 3 tRNA(Trp) + 5 tRNA(Tyr) + 22 tRNA(Val) + YML012W_peptide in the cytoplasm. r_YML012W_peptide_translation, no gene assigned.
- 2342 H2O + 1171 ATP + 1171 GTP + 28 Ala-tRNA(Ala) + 25 Arg-tRNA(Arg) + 29 Asn-tRNA(Asn) + 34 Asp-tRNA(Asp) + 6 Cys-tRNA(Cys) + 22 Gln-tRNA(Gln) + 53 Glu-tRNA(Glu) + 23 Gly-tRNA(Gly) + 14 His-tRNA(His) + 33 Ile-tRNA(Ile) + 74 Leu-tRNA(Leu) + 42 Lys-tRNA(Lys) + 12 Met-tRNA(Met) + 30 Phe-tRNA(Phe) + 34 Pro-tRNA(Pro) + 40 Ser-tRNA(Ser) + 38 Thr-tRNA(Thr) + 7 Trp-tRNA(Trp) + 12 Tyr-tRNA(Tyr) + 29 Val-tRNA(Val) -> 2342 H+ + 2342 phosphate + 1171 ADP + 1171 GDP + 28 tRNA(Ala) + 25 tRNA(Arg) + 29 tRNA(Asn) + 34 tRNA(Asp) + 6 tRNA(Cys) + 22 tRNA(Gln) + 53 tRNA(Glu) + 23 tRNA(Gly) + 14 tRNA(His) + 33 tRNA(Ile) + 74 tRNA(Leu) + 42 tRNA(Lys) + 12 tRNA(Met) + 30 tRNA(Phe) + 34 tRNA(Pro) + 40 tRNA(Ser) + 38 tRNA(Thr) + 7 tRNA(Trp) + 12 tRNA(Tyr) + 29 tRNA(Val) + YML013W_peptide in the cytoplasm. r_YML013W_peptide_translation, no gene assigned.
- 1334 H2O + 667 ATP + 667 GTP + 17 Ala-tRNA(Ala) + 6 Arg-tRNA(Arg) + 17 Asn-tRNA(Asn) + 11 Asp-tRNA(Asp) + 7 Cys-tRNA(Cys) + 14 Gln-tRNA(Gln) + 10 Glu-tRNA(Glu) + 14 Gly-tRNA(Gly) + 5 His-tRNA(His) + 31 Ile-tRNA(Ile) + 32 Leu-tRNA(Leu) + 20 Lys-tRNA(Lys) + 11 Met-tRNA(Met) + 27 Phe-tRNA(Phe) + 16 Pro-tRNA(Pro) + 28 Ser-tRNA(Ser) + 15 Thr-tRNA(Thr) + 5 Trp-tRNA(Trp) + 18 Tyr-tRNA(Tyr) + 29 Val-tRNA(Val) -> 1334 H+ + 1334 phosphate + 667 ADP + 667 GDP + 17 tRNA(Ala) + 6 tRNA(Arg) + 17 tRNA(Asn) + 11 tRNA(Asp) + 7 tRNA(Cys) + 14 tRNA(Gln) + 10 tRNA(Glu) + 14 tRNA(Gly) + 5 tRNA(His) + 31 tRNA(Ile) + 32 tRNA(Leu) + 20 tRNA(Lys) + 11 tRNA(Met) + 27 tRNA(Phe) + 16 tRNA(Pro) + 28 tRNA(Ser) + 15 tRNA(Thr) + 5 tRNA(Trp) + 18 tRNA(Tyr) + 29 tRNA(Val) + YML019W_peptide in the cytoplasm. r_YML019W_peptide_translation, no gene assigned.
- 3358 H2O + 1679 ATP + 1679 GTP + 33 Ala-tRNA(Ala) + 37 Arg-tRNA(Arg) + 61 Asn-tRNA(Asn) + 50 Asp-tRNA(Asp) + 8 Cys-tRNA(Cys) + 37 Gln-tRNA(Gln) + 65 Glu-tRNA(Glu) + 29 Gly-tRNA(Gly) + 19 His-tRNA(His) + 70 Ile-tRNA(Ile) + 89 Leu-tRNA(Leu) + 41 Lys-tRNA(Lys) + 12 Met-tRNA(Met) + 44 Phe-tRNA(Phe) + 46 Pro-tRNA(Pro) + 68 Ser-tRNA(Ser) + 44 Thr-tRNA(Thr) + 10 Trp-tRNA(Trp) + 34 Tyr-tRNA(Tyr) + 42 Val-tRNA(Val) -> 3358 H+ + 3358 phosphate + 1679 ADP + 1679 GDP + 33 tRNA(Ala) + 37 tRNA(Arg) + 61 tRNA(Asn) + 50 tRNA(Asp) + 8 tRNA(Cys) + 37 tRNA(Gln) + 65 tRNA(Glu) + 29 tRNA(Gly) + 19 tRNA(His) + 70 tRNA(Ile) + 89 tRNA(Leu) + 41 tRNA(Lys) + 12 tRNA(Met) + 44 tRNA(Phe) + 46 tRNA(Pro) + 68 tRNA(Ser) + 44 tRNA(Thr) + 10 tRNA(Trp) + 34 tRNA(Tyr) + 42 tRNA(Val) + YML029W_peptide in the cytoplasm. r_YML029W_peptide_translation, no gene assigned.
- 718 H2O + 359 ATP + 359 GTP + 11 Ala-tRNA(Ala) + 6 Arg-tRNA(Arg) + 10 Asn-tRNA(Asn) + 6 Asp-tRNA(Asp) + 6 Gln-tRNA(Gln) + 16 Glu-tRNA(Glu) + 8 Gly-tRNA(Gly) + His-tRNA(His) + 7 Ile-tRNA(Ile) + 21 Leu-tRNA(Leu) + 22 Lys-tRNA(Lys) + 2 Met-tRNA(Met) + 12 Phe-tRNA(Phe) + 4 Pro-tRNA(Pro) + 12 Ser-tRNA(Ser) + 5 Thr-tRNA(Thr) + 2 Trp-tRNA(Trp) + 13 Tyr-tRNA(Tyr) + 15 Val-tRNA(Val) -> 718 H+ + 718 phosphate + 359 ADP + 359 GDP + 11 tRNA(Ala) + 6 tRNA(Arg) + 10 tRNA(Asn) + 6 tRNA(Asp) + 6 tRNA(Gln) + 16 tRNA(Glu) + 8 tRNA(Gly) + tRNA(His) + 7 tRNA(Ile) + 21 tRNA(Leu) + 22 tRNA(Lys) + 2 tRNA(Met) + 12 tRNA(Phe) + 4 tRNA(Pro) + 12 tRNA(Ser) + 5 tRNA(Thr) + 2 tRNA(Trp) + 13 tRNA(Tyr) + 15 tRNA(Val) + YML055W_peptide in the cytoplasm. r_YML055W_peptide_translation, no gene assigned.
- 642 H2O + 321 ATP + 321 GTP + 6 Ala-tRNA(Ala) + 8 Arg-tRNA(Arg) + 12 Asn-tRNA(Asn) + 6 Asp-tRNA(Asp) + 3 Cys-tRNA(Cys) + 8 Gln-tRNA(Gln) + 7 Glu-tRNA(Glu) + 8 Gly-tRNA(Gly) + 3 His-tRNA(His) + 12 Ile-tRNA(Ile) + 13 Leu-tRNA(Leu) + 9 Lys-tRNA(Lys) + 5 Met-tRNA(Met) + 9 Phe-tRNA(Phe) + 2 Pro-tRNA(Pro) + 19 Ser-tRNA(Ser) + 9 Thr-tRNA(Thr) + 3 Trp-tRNA(Trp) + 10 Tyr-tRNA(Tyr) + 8 Val-tRNA(Val) -> 642 H+ + 642 phosphate + 321 ADP + 321 GDP + 6 tRNA(Ala) + 8 tRNA(Arg) + 12 tRNA(Asn) + 6 tRNA(Asp) + 3 tRNA(Cys) + 8 tRNA(Gln) + 7 tRNA(Glu) + 8 tRNA(Gly) + 3 tRNA(His) + 12 tRNA(Ile) + 13 tRNA(Leu) + 9 tRNA(Lys) + 5 tRNA(Met) + 9 tRNA(Phe) + 2 tRNA(Pro) + 19 tRNA(Ser) + 9 tRNA(Thr) + 3 tRNA(Trp) + 10 tRNA(Tyr) + 8 tRNA(Val) + YML077W_peptide in the cytoplasm. r_YML077W_peptide_translation, no gene assigned.
- 1098 H2O + 549 ATP + 549 GTP + 13 Ala-tRNA(Ala) + 17 Arg-tRNA(Arg) + 18 Asn-tRNA(Asn) + 14 Asp-tRNA(Asp) + 3 Cys-tRNA(Cys) + 7 Gln-tRNA(Gln) + 25 Glu-tRNA(Glu) + 15 Gly-tRNA(Gly) + 5 His-tRNA(His) + 17 Ile-tRNA(Ile) + 19 Leu-tRNA(Leu) + 29 Lys-tRNA(Lys) + 9 Met-tRNA(Met) + 14 Phe-tRNA(Phe) + 23 Pro-tRNA(Pro) + 14 Ser-tRNA(Ser) + 11 Thr-tRNA(Thr) + 6 Tyr-tRNA(Tyr) + 15 Val-tRNA(Val) -> 1098 H+ + 1098 phosphate + 549 ADP + 549 GDP + 13 tRNA(Ala) + 17 tRNA(Arg) + 18 tRNA(Asn) + 14 tRNA(Asp) + 3 tRNA(Cys) + 7 tRNA(Gln) + 25 tRNA(Glu) + 15 tRNA(Gly) + 5 tRNA(His) + 17 tRNA(Ile) + 19 tRNA(Leu) + 29 tRNA(Lys) + 9 tRNA(Met) + 14 tRNA(Phe) + 23 tRNA(Pro) + 14 tRNA(Ser) + 11 tRNA(Thr) + 6 tRNA(Tyr) + 15 tRNA(Val) + YML105C_peptide in the cytoplasm. r_YML105C_peptide_translation, no gene assigned.
- 2146 H2O + 1073 ATP + 1073 GTP + 29 Ala-tRNA(Ala) + 27 Arg-tRNA(Arg) + 26 Asn-tRNA(Asn) + 42 Asp-tRNA(Asp) + 3 Cys-tRNA(Cys) + 21 Gln-tRNA(Gln) + 36 Glu-tRNA(Glu) + 34 Gly-tRNA(Gly) + 14 His-tRNA(His) + 33 Ile-tRNA(Ile) + 51 Leu-tRNA(Leu) + 31 Lys-tRNA(Lys) + 14 Met-tRNA(Met) + 25 Phe-tRNA(Phe) + 23 Pro-tRNA(Pro) + 43 Ser-tRNA(Ser) + 22 Thr-tRNA(Thr) + 7 Trp-tRNA(Trp) + 26 Tyr-tRNA(Tyr) + 29 Val-tRNA(Val) -> 2146 H+ + 2146 phosphate + 1073 ADP + 1073 GDP + 29 tRNA(Ala) + 27 tRNA(Arg) + 26 tRNA(Asn) + 42 tRNA(Asp) + 3 tRNA(Cys) + 21 tRNA(Gln) + 36 tRNA(Glu) + 34 tRNA(Gly) + 14 tRNA(His) + 33 tRNA(Ile) + 51 tRNA(Leu) + 31 tRNA(Lys) + 14 tRNA(Met) + 25 tRNA(Phe) + 23 tRNA(Pro) + 43 tRNA(Ser) + 22 tRNA(Thr) + 7 tRNA(Trp) + 26 tRNA(Tyr) + 29 tRNA(Val) + YML115C_peptide in the cytoplasm. r_YML115C_peptide_translation, no gene assigned.
- 666 H2O + 333 ATP + 333 GTP + 7 Ala-tRNA(Ala) + 5 Arg-tRNA(Arg) + 9 Asn-tRNA(Asn) + 9 Asp-tRNA(Asp) + 3 Cys-tRNA(Cys) + 6 Gln-tRNA(Gln) + 12 Glu-tRNA(Glu) + 8 Gly-tRNA(Gly) + 2 His-tRNA(His) + 14 Ile-tRNA(Ile) + 18 Leu-tRNA(Leu) + 11 Lys-tRNA(Lys) + 5 Met-tRNA(Met) + 6 Phe-tRNA(Phe) + 18 Pro-tRNA(Pro) + 15 Ser-tRNA(Ser) + 4 Thr-tRNA(Thr) + 3 Trp-tRNA(Trp) + 4 Tyr-tRNA(Tyr) + 7 Val-tRNA(Val) -> 666 H+ + 666 phosphate + 333 ADP + 333 GDP + 7 tRNA(Ala) + 5 tRNA(Arg) + 9 tRNA(Asn) + 9 tRNA(Asp) + 3 tRNA(Cys) + 6 tRNA(Gln) + 12 tRNA(Glu) + 8 tRNA(Gly) + 2 tRNA(His) + 14 tRNA(Ile) + 18 tRNA(Leu) + 11 tRNA(Lys) + 5 tRNA(Met) + 6 tRNA(Phe) + 18 tRNA(Pro) + 15 tRNA(Ser) + 4 tRNA(Thr) + 3 tRNA(Trp) + 4 tRNA(Tyr) + 7 tRNA(Val) + YMR022W_peptide in the cytoplasm. r_YMR022W_peptide_translation, no gene assigned.
- 1150 H2O + 575 ATP + 575 GTP + 24 Ala-tRNA(Ala) + 8 Arg-tRNA(Arg) + 13 Asn-tRNA(Asn) + 10 Asp-tRNA(Asp) + 2 Cys-tRNA(Cys) + 7 Gln-tRNA(Gln) + 16 Glu-tRNA(Glu) + 13 Gly-tRNA(Gly) + 5 His-tRNA(His) + 29 Ile-tRNA(Ile) + 31 Leu-tRNA(Leu) + 17 Lys-tRNA(Lys) + 5 Met-tRNA(Met) + 22 Phe-tRNA(Phe) + 15 Pro-tRNA(Pro) + 21 Ser-tRNA(Ser) + 20 Thr-tRNA(Thr) + Trp-tRNA(Trp) + 7 Tyr-tRNA(Tyr) + 21 Val-tRNA(Val) -> 1150 H+ + 1150 phosphate + 575 ADP + 575 GDP + 24 tRNA(Ala) + 8 tRNA(Arg) + 13 tRNA(Asn) + 10 tRNA(Asp) + 2 tRNA(Cys) + 7 tRNA(Gln) + 16 tRNA(Glu) + 13 tRNA(Gly) + 5 tRNA(His) + 29 tRNA(Ile) + 31 tRNA(Leu) + 17 tRNA(Lys) + 5 tRNA(Met) + 22 tRNA(Phe) + 15 tRNA(Pro) + 21 tRNA(Ser) + 20 tRNA(Thr) + tRNA(Trp) + 7 tRNA(Tyr) + 21 tRNA(Val) + YMR149W_peptide in the cytoplasm. r_YMR149W_peptide_translation, no gene assigned.
- 818 H2O + 409 ATP + 409 GTP + 13 Ala-tRNA(Ala) + 14 Arg-tRNA(Arg) + 16 Asn-tRNA(Asn) + 11 Asp-tRNA(Asp) + Cys-tRNA(Cys) + 11 Gln-tRNA(Gln) + 15 Glu-tRNA(Glu) + 14 Gly-tRNA(Gly) + 5 His-tRNA(His) + 6 Ile-tRNA(Ile) + 23 Leu-tRNA(Leu) + 10 Lys-tRNA(Lys) + 6 Met-tRNA(Met) + 10 Phe-tRNA(Phe) + 10 Pro-tRNA(Pro) + 13 Ser-tRNA(Ser) + 11 Thr-tRNA(Thr) + Trp-tRNA(Trp) + 2 Tyr-tRNA(Tyr) + 12 Val-tRNA(Val) -> 818 H+ + 818 phosphate + 409 ADP + 409 GDP + 13 tRNA(Ala) + 14 tRNA(Arg) + 16 tRNA(Asn) + 11 tRNA(Asp) + tRNA(Cys) + 11 tRNA(Gln) + 15 tRNA(Glu) + 14 tRNA(Gly) + 5 tRNA(His) + 6 tRNA(Ile) + 23 tRNA(Leu) + 10 tRNA(Lys) + 6 tRNA(Met) + 10 tRNA(Phe) + 10 tRNA(Pro) + 13 tRNA(Ser) + 11 tRNA(Thr) + tRNA(Trp) + 2 tRNA(Tyr) + 12 tRNA(Val) + YMR264W_peptide in the cytoplasm. r_YMR264W_peptide_translation, no gene assigned.
- 1498 H2O + 749 ATP + 749 GTP + 50 Ala-tRNA(Ala) + 13 Arg-tRNA(Arg) + 36 Asn-tRNA(Asn) + 20 Asp-tRNA(Asp) + 27 Gln-tRNA(Gln) + 13 Glu-tRNA(Glu) + 33 Gly-tRNA(Gly) + 5 His-tRNA(His) + 10 Ile-tRNA(Ile) + 27 Leu-tRNA(Leu) + 8 Lys-tRNA(Lys) + 23 Met-tRNA(Met) + 15 Phe-tRNA(Phe) + 27 Pro-tRNA(Pro) + 32 Ser-tRNA(Ser) + 18 Thr-tRNA(Thr) + Trp-tRNA(Trp) + 5 Tyr-tRNA(Tyr) + 11 Val-tRNA(Val) -> 1498 H+ + 1498 phosphate + 749 ADP + 749 GDP + 50 tRNA(Ala) + 13 tRNA(Arg) + 36 tRNA(Asn) + 20 tRNA(Asp) + 27 tRNA(Gln) + 13 tRNA(Glu) + 33 tRNA(Gly) + 5 tRNA(His) + 10 tRNA(Ile) + 27 tRNA(Leu) + 8 tRNA(Lys) + 23 tRNA(Met) + 15 tRNA(Phe) + 27 tRNA(Pro) + 32 tRNA(Ser) + 18 tRNA(Thr) + tRNA(Trp) + 5 tRNA(Tyr) + 11 tRNA(Val) + YMR276W_peptide in the cytoplasm. r_YMR276W_peptide_translation, no gene assigned.
- 1642 H2O + 821 ATP + 821 GTP + 30 Ala-tRNA(Ala) + 19 Arg-tRNA(Arg) + 10 Asn-tRNA(Asn) + 28 Asp-tRNA(Asp) + 11 Cys-tRNA(Cys) + 14 Gln-tRNA(Gln) + 37 Glu-tRNA(Glu) + 50 Gly-tRNA(Gly) + 7 His-tRNA(His) + 28 Ile-tRNA(Ile) + 20 Leu-tRNA(Leu) + 41 Lys-tRNA(Lys) + 7 Met-tRNA(Met) + 19 Phe-tRNA(Phe) + 23 Pro-tRNA(Pro) + 16 Ser-tRNA(Ser) + 13 Thr-tRNA(Thr) + Trp-tRNA(Trp) + 11 Tyr-tRNA(Tyr) + 25 Val-tRNA(Val) -> 1642 H+ + 1642 phosphate + 821 ADP + 821 GDP + 30 tRNA(Ala) + 19 tRNA(Arg) + 10 tRNA(Asn) + 28 tRNA(Asp) + 11 tRNA(Cys) + 14 tRNA(Gln) + 37 tRNA(Glu) + 50 tRNA(Gly) + 7 tRNA(His) + 28 tRNA(Ile) + 20 tRNA(Leu) + 41 tRNA(Lys) + 7 tRNA(Met) + 19 tRNA(Phe) + 23 tRNA(Pro) + 16 tRNA(Ser) + 13 tRNA(Thr) + tRNA(Trp) + 11 tRNA(Tyr) + 25 tRNA(Val) + YNL064C_peptide in the cytoplasm. r_YNL064C_peptide_translation, no gene assigned.
- 3746 H2O + 1873 ATP + 1873 GTP + 63 Ala-tRNA(Ala) + 35 Arg-tRNA(Arg) + 58 Asn-tRNA(Asn) + 59 Asp-tRNA(Asp) + 11 Cys-tRNA(Cys) + 35 Gln-tRNA(Gln) + 69 Glu-tRNA(Glu) + 25 Gly-tRNA(Gly) + 14 His-tRNA(His) + 68 Ile-tRNA(Ile) + 111 Leu-tRNA(Leu) + 59 Lys-tRNA(Lys) + 13 Met-tRNA(Met) + 49 Phe-tRNA(Phe) + 34 Pro-tRNA(Pro) + 97 Ser-tRNA(Ser) + 53 Thr-tRNA(Thr) + 2 Trp-tRNA(Trp) + 23 Tyr-tRNA(Tyr) + 58 Val-tRNA(Val) -> 3746 H+ + 3746 phosphate + 1873 ADP + 1873 GDP + 63 tRNA(Ala) + 35 tRNA(Arg) + 58 tRNA(Asn) + 59 tRNA(Asp) + 11 tRNA(Cys) + 35 tRNA(Gln) + 69 tRNA(Glu) + 25 tRNA(Gly) + 14 tRNA(His) + 68 tRNA(Ile) + 111 tRNA(Leu) + 59 tRNA(Lys) + 13 tRNA(Met) + 49 tRNA(Phe) + 34 tRNA(Pro) + 97 tRNA(Ser) + 53 tRNA(Thr) + 2 tRNA(Trp) + 23 tRNA(Tyr) + 58 tRNA(Val) + YNL287W_peptide in the cytoplasm. r_YNL287W_peptide_translation, no gene assigned.
- 2494 H2O + 1247 ATP + 1247 GTP + 30 Ala-tRNA(Ala) + 33 Arg-tRNA(Arg) + 30 Asn-tRNA(Asn) + 39 Asp-tRNA(Asp) + 10 Cys-tRNA(Cys) + 40 Gln-tRNA(Gln) + 64 Glu-tRNA(Glu) + 11 Gly-tRNA(Gly) + 12 His-tRNA(His) + 37 Ile-tRNA(Ile) + 52 Leu-tRNA(Leu) + 47 Lys-tRNA(Lys) + 12 Met-tRNA(Met) + 12 Phe-tRNA(Phe) + 48 Pro-tRNA(Pro) + 68 Ser-tRNA(Ser) + 27 Thr-tRNA(Thr) + 2 Trp-tRNA(Trp) + 19 Tyr-tRNA(Tyr) + 30 Val-tRNA(Val) -> 2494 H+ + 2494 phosphate + 1247 ADP + 1247 GDP + 30 tRNA(Ala) + 33 tRNA(Arg) + 30 tRNA(Asn) + 39 tRNA(Asp) + 10 tRNA(Cys) + 40 tRNA(Gln) + 64 tRNA(Glu) + 11 tRNA(Gly) + 12 tRNA(His) + 37 tRNA(Ile) + 52 tRNA(Leu) + 47 tRNA(Lys) + 12 tRNA(Met) + 12 tRNA(Phe) + 48 tRNA(Pro) + 68 tRNA(Ser) + 27 tRNA(Thr) + 2 tRNA(Trp) + 19 tRNA(Tyr) + 30 tRNA(Val) + YNR006W_peptide in the cytoplasm. r_YNR006W_peptide_translation, no gene assigned.
- 1890 H2O + 945 ATP + 945 GTP + 31 Ala-tRNA(Ala) + 10 Arg-tRNA(Arg) + 30 Asn-tRNA(Asn) + 33 Asp-tRNA(Asp) + 3 Cys-tRNA(Cys) + 8 Gln-tRNA(Gln) + 22 Glu-tRNA(Glu) + 28 Gly-tRNA(Gly) + 11 His-tRNA(His) + 39 Ile-tRNA(Ile) + 37 Leu-tRNA(Leu) + 41 Lys-tRNA(Lys) + 8 Met-tRNA(Met) + 23 Phe-tRNA(Phe) + 10 Pro-tRNA(Pro) + 46 Ser-tRNA(Ser) + 42 Thr-tRNA(Thr) + Trp-tRNA(Trp) + 14 Tyr-tRNA(Tyr) + 35 Val-tRNA(Val) -> 1890 H+ + 1890 phosphate + 945 ADP + 945 GDP + 31 tRNA(Ala) + 10 tRNA(Arg) + 30 tRNA(Asn) + 33 tRNA(Asp) + 3 tRNA(Cys) + 8 tRNA(Gln) + 22 tRNA(Glu) + 28 tRNA(Gly) + 11 tRNA(His) + 39 tRNA(Ile) + 37 tRNA(Leu) + 41 tRNA(Lys) + 8 tRNA(Met) + 23 tRNA(Phe) + 10 tRNA(Pro) + 46 tRNA(Ser) + 42 tRNA(Thr) + tRNA(Trp) + 14 tRNA(Tyr) + 35 tRNA(Val) + YNR026C_peptide in the cytoplasm. r_YNR026C_peptide_translation, no gene assigned.
- 2210 H2O + 1105 ATP + 1105 GTP + 14 Ala-tRNA(Ala) + 21 Arg-tRNA(Arg) + 33 Asn-tRNA(Asn) + 36 Asp-tRNA(Asp) + 9 Cys-tRNA(Cys) + 27 Gln-tRNA(Gln) + 27 Glu-tRNA(Glu) + 17 Gly-tRNA(Gly) + 14 His-tRNA(His) + 41 Ile-tRNA(Ile) + 71 Leu-tRNA(Leu) + 27 Lys-tRNA(Lys) + 15 Met-tRNA(Met) + 33 Phe-tRNA(Phe) + 19 Pro-tRNA(Pro) + 41 Ser-tRNA(Ser) + 52 Thr-tRNA(Thr) + 9 Trp-tRNA(Trp) + 13 Tyr-tRNA(Tyr) + 33 Val-tRNA(Val) -> 2210 H+ + 2210 phosphate + 1105 ADP + 1105 GDP + 14 tRNA(Ala) + 21 tRNA(Arg) + 33 tRNA(Asn) + 36 tRNA(Asp) + 9 tRNA(Cys) + 27 tRNA(Gln) + 27 tRNA(Glu) + 17 tRNA(Gly) + 14 tRNA(His) + 41 tRNA(Ile) + 71 tRNA(Leu) + 27 tRNA(Lys) + 15 tRNA(Met) + 33 tRNA(Phe) + 19 tRNA(Pro) + 41 tRNA(Ser) + 52 tRNA(Thr) + 9 tRNA(Trp) + 13 tRNA(Tyr) + 33 tRNA(Val) + YOL013C_peptide in the cytoplasm. r_YOL013C_peptide_translation, no gene assigned.
- 1690 H2O + 845 ATP + 845 GTP + 17 Ala-tRNA(Ala) + 20 Arg-tRNA(Arg) + 37 Asn-tRNA(Asn) + 30 Asp-tRNA(Asp) + 4 Cys-tRNA(Cys) + 14 Gln-tRNA(Gln) + 32 Glu-tRNA(Glu) + 14 Gly-tRNA(Gly) + 11 His-tRNA(His) + 38 Ile-tRNA(Ile) + 49 Leu-tRNA(Leu) + 28 Lys-tRNA(Lys) + 10 Met-tRNA(Met) + 18 Phe-tRNA(Phe) + 16 Pro-tRNA(Pro) + 41 Ser-tRNA(Ser) + 15 Thr-tRNA(Thr) + 4 Trp-tRNA(Trp) + 9 Tyr-tRNA(Tyr) + 15 Val-tRNA(Val) -> 1690 H+ + 1690 phosphate + 845 ADP + 845 GDP + 17 tRNA(Ala) + 20 tRNA(Arg) + 37 tRNA(Asn) + 30 tRNA(Asp) + 4 tRNA(Cys) + 14 tRNA(Gln) + 32 tRNA(Glu) + 14 tRNA(Gly) + 11 tRNA(His) + 38 tRNA(Ile) + 49 tRNA(Leu) + 28 tRNA(Lys) + 10 tRNA(Met) + 18 tRNA(Phe) + 16 tRNA(Pro) + 41 tRNA(Ser) + 15 tRNA(Thr) + 4 tRNA(Trp) + 9 tRNA(Tyr) + 15 tRNA(Val) + YOL031C_peptide in the cytoplasm. r_YOL031C_peptide_translation, no gene assigned.
- 854 H2O + 427 ATP + 427 GTP + 15 Ala-tRNA(Ala) + 3 Arg-tRNA(Arg) + 10 Asn-tRNA(Asn) + 10 Asp-tRNA(Asp) + 12 Gln-tRNA(Gln) + 14 Glu-tRNA(Glu) + 5 Gly-tRNA(Gly) + 7 His-tRNA(His) + 11 Ile-tRNA(Ile) + 26 Leu-tRNA(Leu) + 26 Lys-tRNA(Lys) + 4 Met-tRNA(Met) + 6 Phe-tRNA(Phe) + 17 Pro-tRNA(Pro) + 17 Ser-tRNA(Ser) + 15 Thr-tRNA(Thr) + 2 Trp-tRNA(Trp) + 3 Tyr-tRNA(Tyr) + 10 Val-tRNA(Val) -> 854 H+ + 854 phosphate + 427 ADP + 427 GDP + 15 tRNA(Ala) + 3 tRNA(Arg) + 10 tRNA(Asn) + 10 tRNA(Asp) + 12 tRNA(Gln) + 14 tRNA(Glu) + 5 tRNA(Gly) + 7 tRNA(His) + 11 tRNA(Ile) + 26 tRNA(Leu) + 26 tRNA(Lys) + 4 tRNA(Met) + 6 tRNA(Phe) + 17 tRNA(Pro) + 17 tRNA(Ser) + 15 tRNA(Thr) + 2 tRNA(Trp) + 3 tRNA(Tyr) + 10 tRNA(Val) + YOL111C_peptide in the cytoplasm. r_YOL111C_peptide_translation, no gene assigned.
- 1390 H2O + 695 ATP + 695 GTP + 45 Ala-tRNA(Ala) + 9 Arg-tRNA(Arg) + 24 Asn-tRNA(Asn) + 24 Asp-tRNA(Asp) + Cys-tRNA(Cys) + 16 Gln-tRNA(Gln) + 31 Glu-tRNA(Glu) + 28 Gly-tRNA(Gly) + 2 His-tRNA(His) + 17 Ile-tRNA(Ile) + 25 Leu-tRNA(Leu) + 28 Lys-tRNA(Lys) + 16 Met-tRNA(Met) + 8 Phe-tRNA(Phe) + 13 Pro-tRNA(Pro) + 29 Ser-tRNA(Ser) + 8 Thr-tRNA(Thr) + 11 Tyr-tRNA(Tyr) + 12 Val-tRNA(Val) -> 1390 H+ + 1390 phosphate + 695 ADP + 695 GDP + 45 tRNA(Ala) + 9 tRNA(Arg) + 24 tRNA(Asn) + 24 tRNA(Asp) + tRNA(Cys) + 16 tRNA(Gln) + 31 tRNA(Glu) + 28 tRNA(Gly) + 2 tRNA(His) + 17 tRNA(Ile) + 25 tRNA(Leu) + 28 tRNA(Lys) + 16 tRNA(Met) + 8 tRNA(Phe) + 13 tRNA(Pro) + 29 tRNA(Ser) + 8 tRNA(Thr) + 11 tRNA(Tyr) + 12 tRNA(Val) + YOR007C_peptide in the cytoplasm. r_YOR007C_peptide_translation, no gene assigned.
- 1158 H2O + 579 ATP + 579 GTP + 18 Ala-tRNA(Ala) + 18 Arg-tRNA(Arg) + 16 Asn-tRNA(Asn) + 16 Asp-tRNA(Asp) + 23 Gln-tRNA(Gln) + 31 Glu-tRNA(Glu) + 12 Gly-tRNA(Gly) + 24 Ile-tRNA(Ile) + 24 Leu-tRNA(Leu) + 18 Lys-tRNA(Lys) + 8 Met-tRNA(Met) + 14 Phe-tRNA(Phe) + 3 Pro-tRNA(Pro) + 23 Ser-tRNA(Ser) + 13 Thr-tRNA(Thr) + 2 Trp-tRNA(Trp) + 5 Tyr-tRNA(Tyr) + 21 Val-tRNA(Val) -> 1158 H+ + 1158 phosphate + 579 ADP + 579 GDP + 18 tRNA(Ala) + 18 tRNA(Arg) + 16 tRNA(Asn) + 16 tRNA(Asp) + 23 tRNA(Gln) + 31 tRNA(Glu) + 12 tRNA(Gly) + 24 tRNA(Ile) + 24 tRNA(Leu) + 18 tRNA(Lys) + 8 tRNA(Met) + 14 tRNA(Phe) + 3 tRNA(Pro) + 23 tRNA(Ser) + 13 tRNA(Thr) + 2 tRNA(Trp) + 5 tRNA(Tyr) + 21 tRNA(Val) + YOR036W_peptide in the cytoplasm. r_YOR036W_peptide_translation, no gene assigned.
- 2706 H2O + 1353 ATP + 1353 GTP + 39 Ala-tRNA(Ala) + 32 Arg-tRNA(Arg) + 44 Asn-tRNA(Asn) + 46 Asp-tRNA(Asp) + 2 Cys-tRNA(Cys) + 27 Gln-tRNA(Gln) + 70 Glu-tRNA(Glu) + 29 Gly-tRNA(Gly) + 9 His-tRNA(His) + 36 Ile-tRNA(Ile) + 60 Leu-tRNA(Leu) + 59 Lys-tRNA(Lys) + 12 Met-tRNA(Met) + 32 Phe-tRNA(Phe) + 25 Pro-tRNA(Pro) + 70 Ser-tRNA(Ser) + 35 Thr-tRNA(Thr) + 6 Trp-tRNA(Trp) + 12 Tyr-tRNA(Tyr) + 31 Val-tRNA(Val) -> 2706 H+ + 2706 phosphate + 1353 ADP + 1353 GDP + 39 tRNA(Ala) + 32 tRNA(Arg) + 44 tRNA(Asn) + 46 tRNA(Asp) + 2 tRNA(Cys) + 27 tRNA(Gln) + 70 tRNA(Glu) + 29 tRNA(Gly) + 9 tRNA(His) + 36 tRNA(Ile) + 60 tRNA(Leu) + 59 tRNA(Lys) + 12 tRNA(Met) + 32 tRNA(Phe) + 25 tRNA(Pro) + 70 tRNA(Ser) + 35 tRNA(Thr) + 6 tRNA(Trp) + 12 tRNA(Tyr) + 31 tRNA(Val) + YOR069W_peptide in the cytoplasm. r_YOR069W_peptide_translation, no gene assigned.
- 1406 H2O + 703 ATP + 703 GTP + 26 Ala-tRNA(Ala) + 7 Arg-tRNA(Arg) + 14 Asn-tRNA(Asn) + 12 Asp-tRNA(Asp) + 5 Cys-tRNA(Cys) + 13 Gln-tRNA(Gln) + 12 Glu-tRNA(Glu) + 8 Gly-tRNA(Gly) + 7 His-tRNA(His) + 35 Ile-tRNA(Ile) + 37 Leu-tRNA(Leu) + 21 Lys-tRNA(Lys) + 10 Met-tRNA(Met) + 33 Phe-tRNA(Phe) + 21 Pro-tRNA(Pro) + 34 Ser-tRNA(Ser) + 23 Thr-tRNA(Thr) + 4 Trp-tRNA(Trp) + 9 Tyr-tRNA(Tyr) + 20 Val-tRNA(Val) -> 1406 H+ + 1406 phosphate + 703 ADP + 703 GDP + 26 tRNA(Ala) + 7 tRNA(Arg) + 14 tRNA(Asn) + 12 tRNA(Asp) + 5 tRNA(Cys) + 13 tRNA(Gln) + 12 tRNA(Glu) + 8 tRNA(Gly) + 7 tRNA(His) + 35 tRNA(Ile) + 37 tRNA(Leu) + 21 tRNA(Lys) + 10 tRNA(Met) + 33 tRNA(Phe) + 21 tRNA(Pro) + 34 tRNA(Ser) + 23 tRNA(Thr) + 4 tRNA(Trp) + 9 tRNA(Tyr) + 20 tRNA(Val) + YOR085W_peptide in the cytoplasm. r_YOR085W_peptide_translation, no gene assigned.
- 526 H2O + 263 ATP + 263 GTP + 11 Ala-tRNA(Ala) + 4 Arg-tRNA(Arg) + 6 Asn-tRNA(Asn) + 3 Asp-tRNA(Asp) + 5 Cys-tRNA(Cys) + 5 Gln-tRNA(Gln) + 3 Glu-tRNA(Glu) + 4 Gly-tRNA(Gly) + 2 His-tRNA(His) + 12 Ile-tRNA(Ile) + 16 Leu-tRNA(Leu) + 9 Lys-tRNA(Lys) + 3 Met-tRNA(Met) + 17 Phe-tRNA(Phe) + 5 Pro-tRNA(Pro) + 8 Ser-tRNA(Ser) + 8 Thr-tRNA(Thr) + 2 Tyr-tRNA(Tyr) + 8 Val-tRNA(Val) -> 526 H+ + 526 phosphate + 263 ADP + 263 GDP + 11 tRNA(Ala) + 4 tRNA(Arg) + 6 tRNA(Asn) + 3 tRNA(Asp) + 5 tRNA(Cys) + 5 tRNA(Gln) + 3 tRNA(Glu) + 4 tRNA(Gly) + 2 tRNA(His) + 12 tRNA(Ile) + 16 tRNA(Leu) + 9 tRNA(Lys) + 3 tRNA(Met) + 17 tRNA(Phe) + 5 tRNA(Pro) + 8 tRNA(Ser) + 8 tRNA(Thr) + 2 tRNA(Tyr) + 8 tRNA(Val) + YOR103C_peptide in the cytoplasm. r_YOR103C_peptide_translation, no gene assigned.
- 1138 H2O + 569 ATP + 569 GTP + 9 Ala-tRNA(Ala) + 13 Arg-tRNA(Arg) + 16 Asn-tRNA(Asn) + 11 Asp-tRNA(Asp) + 4 Cys-tRNA(Cys) + 35 Gln-tRNA(Gln) + 26 Glu-tRNA(Glu) + 10 Gly-tRNA(Gly) + 10 His-tRNA(His) + 23 Ile-tRNA(Ile) + 25 Leu-tRNA(Leu) + 22 Lys-tRNA(Lys) + 4 Met-tRNA(Met) + 8 Phe-tRNA(Phe) + 8 Pro-tRNA(Pro) + 26 Ser-tRNA(Ser) + 16 Thr-tRNA(Thr) + 4 Tyr-tRNA(Tyr) + 14 Val-tRNA(Val) -> 1138 H+ + 1138 phosphate + 569 ADP + 569 GDP + 9 tRNA(Ala) + 13 tRNA(Arg) + 16 tRNA(Asn) + 11 tRNA(Asp) + 4 tRNA(Cys) + 35 tRNA(Gln) + 26 tRNA(Glu) + 10 tRNA(Gly) + 10 tRNA(His) + 23 tRNA(Ile) + 25 tRNA(Leu) + 22 tRNA(Lys) + 4 tRNA(Met) + 8 tRNA(Phe) + 8 tRNA(Pro) + 26 tRNA(Ser) + 16 tRNA(Thr) + 4 tRNA(Tyr) + 14 tRNA(Val) + YOR106W_peptide in the cytoplasm. r_YOR106W_peptide_translation, no gene assigned.
- 1078 H2O + 539 ATP + 539 GTP + 7 Ala-tRNA(Ala) + 12 Arg-tRNA(Arg) + 17 Asn-tRNA(Asn) + 12 Asp-tRNA(Asp) + 2 Cys-tRNA(Cys) + 17 Gln-tRNA(Gln) + 22 Glu-tRNA(Glu) + 13 Gly-tRNA(Gly) + 8 His-tRNA(His) + 24 Ile-tRNA(Ile) + 27 Leu-tRNA(Leu) + 17 Lys-tRNA(Lys) + 10 Met-tRNA(Met) + 12 Phe-tRNA(Phe) + 13 Pro-tRNA(Pro) + 24 Ser-tRNA(Ser) + 9 Thr-tRNA(Thr) + Trp-tRNA(Trp) + 7 Tyr-tRNA(Tyr) + 15 Val-tRNA(Val) -> 1078 H+ + 1078 phosphate + 539 ADP + 539 GDP + 7 tRNA(Ala) + 12 tRNA(Arg) + 17 tRNA(Asn) + 12 tRNA(Asp) + 2 tRNA(Cys) + 17 tRNA(Gln) + 22 tRNA(Glu) + 13 tRNA(Gly) + 8 tRNA(His) + 24 tRNA(Ile) + 27 tRNA(Leu) + 17 tRNA(Lys) + 10 tRNA(Met) + 12 tRNA(Phe) + 13 tRNA(Pro) + 24 tRNA(Ser) + 9 tRNA(Thr) + tRNA(Trp) + 7 tRNA(Tyr) + 15 tRNA(Val) + YOR115C_peptide in the cytoplasm. r_YOR115C_peptide_translation, no gene assigned.
- 1254 H2O + 627 ATP + 627 GTP + 18 Ala-tRNA(Ala) + 9 Arg-tRNA(Arg) + 15 Asn-tRNA(Asn) + 22 Asp-tRNA(Asp) + 2 Cys-tRNA(Cys) + 12 Gln-tRNA(Gln) + 24 Glu-tRNA(Glu) + 15 Gly-tRNA(Gly) + 7 His-tRNA(His) + 20 Ile-tRNA(Ile) + 36 Leu-tRNA(Leu) + 24 Lys-tRNA(Lys) + 7 Met-tRNA(Met) + 24 Phe-tRNA(Phe) + 6 Pro-tRNA(Pro) + 23 Ser-tRNA(Ser) + 11 Thr-tRNA(Thr) + 3 Trp-tRNA(Trp) + 19 Tyr-tRNA(Tyr) + 16 Val-tRNA(Val) -> 1254 H+ + 1254 phosphate + 627 ADP + 627 GDP + 18 tRNA(Ala) + 9 tRNA(Arg) + 15 tRNA(Asn) + 22 tRNA(Asp) + 2 tRNA(Cys) + 12 tRNA(Gln) + 24 tRNA(Glu) + 15 tRNA(Gly) + 7 tRNA(His) + 20 tRNA(Ile) + 36 tRNA(Leu) + 24 tRNA(Lys) + 7 tRNA(Met) + 24 tRNA(Phe) + 6 tRNA(Pro) + 23 tRNA(Ser) + 11 tRNA(Thr) + 3 tRNA(Trp) + 19 tRNA(Tyr) + 16 tRNA(Val) + YOR164C_peptide in the cytoplasm. r_YOR164C_peptide_translation, no gene assigned.
- 2658 H2O + 1329 ATP + 1329 GTP + 34 Ala-tRNA(Ala) + 23 Arg-tRNA(Arg) + 31 Asn-tRNA(Asn) + 55 Asp-tRNA(Asp) + 7 Cys-tRNA(Cys) + 24 Gln-tRNA(Gln) + 44 Glu-tRNA(Glu) + 28 Gly-tRNA(Gly) + 13 His-tRNA(His) + 51 Ile-tRNA(Ile) + 63 Leu-tRNA(Leu) + 52 Lys-tRNA(Lys) + 10 Met-tRNA(Met) + 35 Phe-tRNA(Phe) + 36 Pro-tRNA(Pro) + 49 Ser-tRNA(Ser) + 43 Thr-tRNA(Thr) + 8 Trp-tRNA(Trp) + 21 Tyr-tRNA(Tyr) + 37 Val-tRNA(Val) -> 2658 H+ + 2658 phosphate + 1329 ADP + 1329 GDP + 34 tRNA(Ala) + 23 tRNA(Arg) + 31 tRNA(Asn) + 55 tRNA(Asp) + 7 tRNA(Cys) + 24 tRNA(Gln) + 44 tRNA(Glu) + 28 tRNA(Gly) + 13 tRNA(His) + 51 tRNA(Ile) + 63 tRNA(Leu) + 52 tRNA(Lys) + 10 tRNA(Met) + 35 tRNA(Phe) + 36 tRNA(Pro) + 49 tRNA(Ser) + 43 tRNA(Thr) + 8 tRNA(Trp) + 21 tRNA(Tyr) + 37 tRNA(Val) + YOR254C_peptide in the cytoplasm. r_YOR254C_peptide_translation, no gene assigned.
- 762 H2O + 381 ATP + 381 GTP + 10 Ala-tRNA(Ala) + 6 Arg-tRNA(Arg) + 8 Asn-tRNA(Asn) + 13 Asp-tRNA(Asp) + 15 Gln-tRNA(Gln) + 15 Glu-tRNA(Glu) + 10 Gly-tRNA(Gly) + 4 His-tRNA(His) + 15 Ile-tRNA(Ile) + 24 Leu-tRNA(Leu) + 14 Lys-tRNA(Lys) + 5 Met-tRNA(Met) + 7 Phe-tRNA(Phe) + 5 Pro-tRNA(Pro) + 13 Ser-tRNA(Ser) + 7 Thr-tRNA(Thr) + Trp-tRNA(Trp) + 9 Tyr-tRNA(Tyr) + 9 Val-tRNA(Val) -> 762 H+ + 762 phosphate + 381 ADP + 381 GDP + 10 tRNA(Ala) + 6 tRNA(Arg) + 8 tRNA(Asn) + 13 tRNA(Asp) + 15 tRNA(Gln) + 15 tRNA(Glu) + 10 tRNA(Gly) + 4 tRNA(His) + 15 tRNA(Ile) + 24 tRNA(Leu) + 14 tRNA(Lys) + 5 tRNA(Met) + 7 tRNA(Phe) + 5 tRNA(Pro) + 13 tRNA(Ser) + 7 tRNA(Thr) + tRNA(Trp) + 9 tRNA(Tyr) + 9 tRNA(Val) + YPL010W_peptide in the cytoplasm. r_YPL010W_peptide_translation, no gene assigned.
- 1586 H2O + 793 ATP + 793 GTP + 27 Ala-tRNA(Ala) + 16 Arg-tRNA(Arg) + 21 Asn-tRNA(Asn) + 21 Asp-tRNA(Asp) + Cys-tRNA(Cys) + 18 Gln-tRNA(Gln) + 29 Glu-tRNA(Glu) + 19 Gly-tRNA(Gly) + 16 His-tRNA(His) + 29 Ile-tRNA(Ile) + 40 Leu-tRNA(Leu) + 29 Lys-tRNA(Lys) + 12 Met-tRNA(Met) + 21 Phe-tRNA(Phe) + 18 Pro-tRNA(Pro) + 19 Ser-tRNA(Ser) + 19 Thr-tRNA(Thr) + 7 Trp-tRNA(Trp) + 19 Tyr-tRNA(Tyr) + 15 Val-tRNA(Val) -> 1586 H+ + 1586 phosphate + 793 ADP + 793 GDP + 27 tRNA(Ala) + 16 tRNA(Arg) + 21 tRNA(Asn) + 21 tRNA(Asp) + tRNA(Cys) + 18 tRNA(Gln) + 29 tRNA(Glu) + 19 tRNA(Gly) + 16 tRNA(His) + 29 tRNA(Ile) + 40 tRNA(Leu) + 29 tRNA(Lys) + 12 tRNA(Met) + 21 tRNA(Phe) + 18 tRNA(Pro) + 19 tRNA(Ser) + 19 tRNA(Thr) + 7 tRNA(Trp) + 19 tRNA(Tyr) + 15 tRNA(Val) + YPL050C_peptide in the cytoplasm. r_YPL050C_peptide_translation, no gene assigned.
- 8786 H2O + 4393 ATP + 4393 GTP + 141 Ala-tRNA(Ala) + 58 Arg-tRNA(Arg) + 168 Asn-tRNA(Asn) + 135 Asp-tRNA(Asp) + 3 Cys-tRNA(Cys) + 113 Gln-tRNA(Gln) + 158 Glu-tRNA(Glu) + 95 Gly-tRNA(Gly) + 48 His-tRNA(His) + 116 Ile-tRNA(Ile) + 155 Leu-tRNA(Leu) + 162 Lys-tRNA(Lys) + 35 Met-tRNA(Met) + 59 Phe-tRNA(Phe) + 175 Pro-tRNA(Pro) + 249 Ser-tRNA(Ser) + 141 Thr-tRNA(Thr) + 16 Trp-tRNA(Trp) + 54 Tyr-tRNA(Tyr) + 115 Val-tRNA(Val) -> 8786 H+ + 8786 phosphate + 4393 ADP + 4393 GDP + 141 tRNA(Ala) + 58 tRNA(Arg) + 168 tRNA(Asn) + 135 tRNA(Asp) + 3 tRNA(Cys) + 113 tRNA(Gln) + 158 tRNA(Glu) + 95 tRNA(Gly) + 48 tRNA(His) + 116 tRNA(Ile) + 155 tRNA(Leu) + 162 tRNA(Lys) + 35 tRNA(Met) + 59 tRNA(Phe) + 175 tRNA(Pro) + 249 tRNA(Ser) + 141 tRNA(Thr) + 16 tRNA(Trp) + 54 tRNA(Tyr) + 115 tRNA(Val) + YPL085W_peptide in the cytoplasm. r_YPL085W_peptide_translation, no gene assigned.
- 1102 H2O + 551 ATP + 551 GTP + 21 Ala-tRNA(Ala) + 14 Arg-tRNA(Arg) + 12 Asn-tRNA(Asn) + 8 Asp-tRNA(Asp) + 3 Cys-tRNA(Cys) + 12 Gln-tRNA(Gln) + 16 Glu-tRNA(Glu) + 17 Gly-tRNA(Gly) + 5 His-tRNA(His) + 19 Ile-tRNA(Ile) + 26 Leu-tRNA(Leu) + 29 Lys-tRNA(Lys) + 6 Met-tRNA(Met) + 15 Phe-tRNA(Phe) + 12 Pro-tRNA(Pro) + 19 Ser-tRNA(Ser) + 6 Thr-tRNA(Thr) + 3 Trp-tRNA(Trp) + 15 Tyr-tRNA(Tyr) + 17 Val-tRNA(Val) -> 1102 H+ + 1102 phosphate + 551 ADP + 551 GDP + 21 tRNA(Ala) + 14 tRNA(Arg) + 12 tRNA(Asn) + 8 tRNA(Asp) + 3 tRNA(Cys) + 12 tRNA(Gln) + 16 tRNA(Glu) + 17 tRNA(Gly) + 5 tRNA(His) + 19 tRNA(Ile) + 26 tRNA(Leu) + 29 tRNA(Lys) + 6 tRNA(Met) + 15 tRNA(Phe) + 12 tRNA(Pro) + 19 tRNA(Ser) + 6 tRNA(Thr) + 3 tRNA(Trp) + 15 tRNA(Tyr) + 17 tRNA(Val) + YPL094C_peptide in the cytoplasm. r_YPL094C_peptide_translation, no gene assigned.
- 1458 H2O + 729 ATP + 729 GTP + 12 Ala-tRNA(Ala) + 19 Arg-tRNA(Arg) + 26 Asn-tRNA(Asn) + 25 Asp-tRNA(Asp) + 14 Cys-tRNA(Cys) + 18 Gln-tRNA(Gln) + 28 Glu-tRNA(Glu) + 21 Gly-tRNA(Gly) + 7 His-tRNA(His) + 21 Ile-tRNA(Ile) + 29 Leu-tRNA(Leu) + 31 Lys-tRNA(Lys) + 5 Met-tRNA(Met) + 19 Phe-tRNA(Phe) + 9 Pro-tRNA(Pro) + 24 Ser-tRNA(Ser) + 13 Thr-tRNA(Thr) + 8 Trp-tRNA(Trp) + 17 Tyr-tRNA(Tyr) + 18 Val-tRNA(Val) -> 1458 H+ + 1458 phosphate + 729 ADP + 729 GDP + 12 tRNA(Ala) + 19 tRNA(Arg) + 26 tRNA(Asn) + 25 tRNA(Asp) + 14 tRNA(Cys) + 18 tRNA(Gln) + 28 tRNA(Glu) + 21 tRNA(Gly) + 7 tRNA(His) + 21 tRNA(Ile) + 29 tRNA(Leu) + 31 tRNA(Lys) + 5 tRNA(Met) + 19 tRNA(Phe) + 9 tRNA(Pro) + 24 tRNA(Ser) + 13 tRNA(Thr) + 8 tRNA(Trp) + 17 tRNA(Tyr) + 18 tRNA(Val) + YPL096W_peptide in the cytoplasm. r_YPL096W_peptide_translation, no gene assigned.
- 3734 H2O + 1867 ATP + 1867 GTP + 40 Ala-tRNA(Ala) + 38 Arg-tRNA(Arg) + 59 Asn-tRNA(Asn) + 70 Asp-tRNA(Asp) + 12 Cys-tRNA(Cys) + 31 Gln-tRNA(Gln) + 87 Glu-tRNA(Glu) + 25 Gly-tRNA(Gly) + 7 His-tRNA(His) + 71 Ile-tRNA(Ile) + 109 Leu-tRNA(Leu) + 85 Lys-tRNA(Lys) + 23 Met-tRNA(Met) + 43 Phe-tRNA(Phe) + 30 Pro-tRNA(Pro) + 82 Ser-tRNA(Ser) + 38 Thr-tRNA(Thr) + 5 Trp-tRNA(Trp) + 23 Tyr-tRNA(Tyr) + 55 Val-tRNA(Val) -> 3734 H+ + 3734 phosphate + 1867 ADP + 1867 GDP + 40 tRNA(Ala) + 38 tRNA(Arg) + 59 tRNA(Asn) + 70 tRNA(Asp) + 12 tRNA(Cys) + 31 tRNA(Gln) + 87 tRNA(Glu) + 25 tRNA(Gly) + 7 tRNA(His) + 71 tRNA(Ile) + 109 tRNA(Leu) + 85 tRNA(Lys) + 23 tRNA(Met) + 43 tRNA(Phe) + 30 tRNA(Pro) + 82 tRNA(Ser) + 38 tRNA(Thr) + 5 tRNA(Trp) + 23 tRNA(Tyr) + 55 tRNA(Val) + YPL195W_peptide in the cytoplasm. r_YPL195W_peptide_translation, no gene assigned.
- 2566 H2O + 1283 ATP + 1283 GTP + 29 Ala-tRNA(Ala) + 27 Arg-tRNA(Arg) + 40 Asn-tRNA(Asn) + 37 Asp-tRNA(Asp) + 7 Cys-tRNA(Cys) + 38 Gln-tRNA(Gln) + 39 Glu-tRNA(Glu) + 27 Gly-tRNA(Gly) + 11 His-tRNA(His) + 39 Ile-tRNA(Ile) + 84 Leu-tRNA(Leu) + 76 Lys-tRNA(Lys) + 9 Met-tRNA(Met) + 26 Phe-tRNA(Phe) + 14 Pro-tRNA(Pro) + 50 Ser-tRNA(Ser) + 29 Thr-tRNA(Thr) + 5 Trp-tRNA(Trp) + 20 Tyr-tRNA(Tyr) + 34 Val-tRNA(Val) -> 2566 H+ + 2566 phosphate + 1283 ADP + 1283 GDP + 29 tRNA(Ala) + 27 tRNA(Arg) + 40 tRNA(Asn) + 37 tRNA(Asp) + 7 tRNA(Cys) + 38 tRNA(Gln) + 39 tRNA(Glu) + 27 tRNA(Gly) + 11 tRNA(His) + 39 tRNA(Ile) + 84 tRNA(Leu) + 76 tRNA(Lys) + 9 tRNA(Met) + 26 tRNA(Phe) + 14 tRNA(Pro) + 50 tRNA(Ser) + 29 tRNA(Thr) + 5 tRNA(Trp) + 20 tRNA(Tyr) + 34 tRNA(Val) + YPL210C_peptide in the cytoplasm. r_YPL210C_peptide_translation, no gene assigned.
- 766 H2O + 383 ATP + 383 GTP + 16 Ala-tRNA(Ala) + 10 Arg-tRNA(Arg) + 10 Asn-tRNA(Asn) + 12 Asp-tRNA(Asp) + Cys-tRNA(Cys) + 6 Gln-tRNA(Gln) + 12 Glu-tRNA(Glu) + 15 Gly-tRNA(Gly) + 4 His-tRNA(His) + 10 Ile-tRNA(Ile) + 26 Leu-tRNA(Leu) + 8 Lys-tRNA(Lys) + 5 Met-tRNA(Met) + 12 Phe-tRNA(Phe) + 7 Pro-tRNA(Pro) + 7 Ser-tRNA(Ser) + 9 Thr-tRNA(Thr) + 6 Trp-tRNA(Trp) + 3 Tyr-tRNA(Tyr) + 12 Val-tRNA(Val) -> 766 H+ + 766 phosphate + 383 ADP + 383 GDP + 16 tRNA(Ala) + 10 tRNA(Arg) + 10 tRNA(Asn) + 12 tRNA(Asp) + tRNA(Cys) + 6 tRNA(Gln) + 12 tRNA(Glu) + 15 tRNA(Gly) + 4 tRNA(His) + 10 tRNA(Ile) + 26 tRNA(Leu) + 8 tRNA(Lys) + 5 tRNA(Met) + 12 tRNA(Phe) + 7 tRNA(Pro) + 7 tRNA(Ser) + 9 tRNA(Thr) + 6 tRNA(Trp) + 3 tRNA(Tyr) + 12 tRNA(Val) + YPL218W_peptide in the cytoplasm. r_YPL218W_peptide_translation, no gene assigned.
- 2402 H2O + 1201 ATP + 1201 GTP + 33 Ala-tRNA(Ala) + 26 Arg-tRNA(Arg) + 41 Asn-tRNA(Asn) + 34 Asp-tRNA(Asp) + 4 Cys-tRNA(Cys) + 28 Gln-tRNA(Gln) + 45 Glu-tRNA(Glu) + 20 Gly-tRNA(Gly) + 11 His-tRNA(His) + 38 Ile-tRNA(Ile) + 83 Leu-tRNA(Leu) + 61 Lys-tRNA(Lys) + 8 Met-tRNA(Met) + 19 Phe-tRNA(Phe) + 15 Pro-tRNA(Pro) + 43 Ser-tRNA(Ser) + 35 Thr-tRNA(Thr) + 4 Trp-tRNA(Trp) + 26 Tyr-tRNA(Tyr) + 26 Val-tRNA(Val) -> 2402 H+ + 2402 phosphate + 1201 ADP + 1201 GDP + 33 tRNA(Ala) + 26 tRNA(Arg) + 41 tRNA(Asn) + 34 tRNA(Asp) + 4 tRNA(Cys) + 28 tRNA(Gln) + 45 tRNA(Glu) + 20 tRNA(Gly) + 11 tRNA(His) + 38 tRNA(Ile) + 83 tRNA(Leu) + 61 tRNA(Lys) + 8 tRNA(Met) + 19 tRNA(Phe) + 15 tRNA(Pro) + 43 tRNA(Ser) + 35 tRNA(Thr) + 4 tRNA(Trp) + 26 tRNA(Tyr) + 26 tRNA(Val) + YPL243W_peptide in the cytoplasm. r_YPL243W_peptide_translation, no gene assigned.
- 1906 H2O + 953 ATP + 953 GTP + 22 Ala-tRNA(Ala) + 17 Arg-tRNA(Arg) + 28 Asn-tRNA(Asn) + 29 Asp-tRNA(Asp) + 5 Cys-tRNA(Cys) + 15 Gln-tRNA(Gln) + 27 Glu-tRNA(Glu) + 18 Gly-tRNA(Gly) + 9 His-tRNA(His) + 43 Ile-tRNA(Ile) + 43 Leu-tRNA(Leu) + 45 Lys-tRNA(Lys) + 10 Met-tRNA(Met) + 17 Phe-tRNA(Phe) + 26 Pro-tRNA(Pro) + 42 Ser-tRNA(Ser) + 30 Thr-tRNA(Thr) + 4 Trp-tRNA(Trp) + 19 Tyr-tRNA(Tyr) + 27 Val-tRNA(Val) -> 1906 H+ + 1906 phosphate + 953 ADP + 953 GDP + 22 tRNA(Ala) + 17 tRNA(Arg) + 28 tRNA(Asn) + 29 tRNA(Asp) + 5 tRNA(Cys) + 15 tRNA(Gln) + 27 tRNA(Glu) + 18 tRNA(Gly) + 9 tRNA(His) + 43 tRNA(Ile) + 43 tRNA(Leu) + 45 tRNA(Lys) + 10 tRNA(Met) + 17 tRNA(Phe) + 26 tRNA(Pro) + 42 tRNA(Ser) + 30 tRNA(Thr) + 4 tRNA(Trp) + 19 tRNA(Tyr) + 27 tRNA(Val) + YPL259C_peptide in the cytoplasm. r_YPL259C_peptide_translation, no gene assigned.
- 3334 H2O + 1667 ATP + 1667 GTP + 42 Ala-tRNA(Ala) + 24 Arg-tRNA(Arg) + 58 Asn-tRNA(Asn) + 64 Asp-tRNA(Asp) + 9 Cys-tRNA(Cys) + 29 Gln-tRNA(Gln) + 50 Glu-tRNA(Glu) + 33 Gly-tRNA(Gly) + 15 His-tRNA(His) + 76 Ile-tRNA(Ile) + 124 Leu-tRNA(Leu) + 67 Lys-tRNA(Lys) + 9 Met-tRNA(Met) + 32 Phe-tRNA(Phe) + 18 Pro-tRNA(Pro) + 75 Ser-tRNA(Ser) + 44 Thr-tRNA(Thr) + 3 Trp-tRNA(Trp) + 24 Tyr-tRNA(Tyr) + 37 Val-tRNA(Val) -> 3334 H+ + 3334 phosphate + 1667 ADP + 1667 GDP + 42 tRNA(Ala) + 24 tRNA(Arg) + 58 tRNA(Asn) + 64 tRNA(Asp) + 9 tRNA(Cys) + 29 tRNA(Gln) + 50 tRNA(Glu) + 33 tRNA(Gly) + 15 tRNA(His) + 76 tRNA(Ile) + 124 tRNA(Leu) + 67 tRNA(Lys) + 9 tRNA(Met) + 32 tRNA(Phe) + 18 tRNA(Pro) + 75 tRNA(Ser) + 44 tRNA(Thr) + 3 tRNA(Trp) + 24 tRNA(Tyr) + 37 tRNA(Val) + YPR029C_peptide in the cytoplasm. r_YPR029C_peptide_translation, no gene assigned.
- 790 H2O + 395 ATP + 395 GTP + 17 Ala-tRNA(Ala) + 8 Arg-tRNA(Arg) + 4 Asn-tRNA(Asn) + 11 Asp-tRNA(Asp) + 6 Cys-tRNA(Cys) + 5 Gln-tRNA(Gln) + 17 Glu-tRNA(Glu) + 13 Gly-tRNA(Gly) + 7 His-tRNA(His) + 15 Ile-tRNA(Ile) + 15 Leu-tRNA(Leu) + 20 Lys-tRNA(Lys) + 6 Met-tRNA(Met) + 6 Phe-tRNA(Phe) + 7 Pro-tRNA(Pro) + 12 Ser-tRNA(Ser) + 8 Thr-tRNA(Thr) + 3 Trp-tRNA(Trp) + 8 Tyr-tRNA(Tyr) + 9 Val-tRNA(Val) -> 790 H+ + 790 phosphate + 395 ADP + 395 GDP + 17 tRNA(Ala) + 8 tRNA(Arg) + 4 tRNA(Asn) + 11 tRNA(Asp) + 6 tRNA(Cys) + 5 tRNA(Gln) + 17 tRNA(Glu) + 13 tRNA(Gly) + 7 tRNA(His) + 15 tRNA(Ile) + 15 tRNA(Leu) + 20 tRNA(Lys) + 6 tRNA(Met) + 6 tRNA(Phe) + 7 tRNA(Pro) + 12 tRNA(Ser) + 8 tRNA(Thr) + 3 tRNA(Trp) + 8 tRNA(Tyr) + 9 tRNA(Val) + YPR037C_peptide in the cytoplasm. r_YPR037C_peptide_translation, no gene assigned.